One subsystem of KBase model GCF_000177635.2, a genome-scale metabolic model of Desulfurispirillum indicum S5: 3 reactions and 4 genes.
The model file names no subsystems; reactions are grouped by the subsystem or pathway that their identifiers have in BiGG, VMH, KEGG or MetaCyc, so a group may be only a fragment of its pathway.

- ATP + D-Tagatose 6-phosphate ⇌ ADP + H+ + D-Tagatose 1,6-biphosphate in the cytosol. ATP:D-tagatose-6-phosphate 1-phosphotransferase (EC 2.7.1.11, 2.7.1.144, 2.7.1.56), encoded by SELIN_RS04420.
- UDP-glucose ⇌ UDP-galactose in the cytosol. UDPglucose 4-epimerase (EC 5.1.3.2), encoded by SELIN_RS11730 and SELIN_RS00435.
- UTP + D-Galactose 1-phosphate ⇌ PPi + UDP-galactose in the cytosol. UTP:alpha-D-galactose-1-phosphate uridylyltransferase (EC 2.7.7.10), encoded by SELIN_RS10155.

Subsystem: Galactose metabolism